Histidine metabolism in Pseudomonas aeruginosa PAO1
Subsystem of reference_database_800 (csiro/PLUM), a genome-scale metabolic model of Pseudomonas aeruginosa PAO1. It holds 3 reactions and 4 genes.
The model file names no subsystems; reactions are grouped by the subsystem or pathway that their identifiers have in BiGG, VMH, KEGG or MetaCyc, so a group may be only a fragment of its pathway.

reaction | equation | compartment | EC | gene rule | PMID
FGLU: formimidoylglutamase | N-Formimidoyl-L-glutamate + H2O => Formamide + L-Glutamate | cytosol | 3.5.3.8 | PA3175 or hutG | -
HISTP: histidinol-phosphatase | L-Histidinol phosphate + H2O => L-Histidinol + Phosphate | cytosol | 3.1.3.15 | PA0006 or PA1616 | -
FORGLUIH | N-Formimidoyl-L-glutamate + H2O + 2 H+ => N-Formyl-L-glutamate + Ammonia | cytosol | 3.5.3.13 | - | -